One subsystem of AGORA2 Escherichia coli UM146, a genome-scale metabolic model of Escherichia coli UM146, version 2.01: 8 reactions and 13 genes.

1. (5-Glutamyl)-peptide:amino-acid 5-glutamyltransferase, EC 2.3.2.2
   L-3-Cyanoalanine + L-glutamate + H+ ⇌ gamma-Glutamyl-beta-cyanoalanine + H2O  (cytosol)
   Genes: UM146_RS17955

2. (5-Glutamyl)-peptide:amino-acid 5-glutamyltransferase, EC 2.3.2.2
   L-3-Cyanoalanine + L-glutamate + 2 H+ → gamma-Glutamyl-3-aminopropiononitrile + CO2 + H2O  (cytosol)
   Genes: UM146_RS17955

3. Alanyl Aminopeptidase (Cys-Gly), EC 3.4.11.1, 3.4.11.2, 3.4.11.23, 3.4.13.-, 3.4.13.18
   L-cysteinylglycine + H2O → L-cysteine + Glycine  (cytosol)
   Genes: UM146_RS24500 or UM146_RS22355 or UM146_RS04820 or UM146_RS13355 or UM146_RS16615 or UM146_RS13990 or UM146_RS04210 or (UM146_RS13990 or UM146_RS23210)

4. Gamma-Glutamylcysteine Synthetase, EC 6.3.2.2
   ATP + L-cysteine + L-glutamate → ADP + gamma-L-Glutamyl-L-cysteine + H+ + phosphate  (cytosol)
   Genes: UM146_RS03235

5. Glutathione Synthetase, EC 6.3.2.3
   ATP + gamma-L-Glutamyl-L-cysteine + Glycine → ADP + Reduced glutathione + H+ + phosphate  (cytosol)
   Genes: UM146_RS01855

6. Glutathione Peroxidase, EC 1.11.1.9
   2 Reduced glutathione + Hydrogen peroxide → Oxidized glutathione + 2 H2O  (cytosol)
   Genes: UM146_RS08875

7. glutathione disulfide reductase, EC 1.8.1.7
   2 Reduced glutathione + NADP+ ⇌ Oxidized glutathione + H+ + NADPH  (cytosol)
   Genes: UM146_RS18265

8. Gamma-glutamyltransferase, EC 2.3.2.2
   L-cysteinylglycine + L-glutamate → Reduced glutathione + H2O  (cytosol)
   Genes: UM146_RS17955

Subsystem: Glutathione metabolism